Nucleotides and nucleic acids in Bacillus subtilis subsp. subtilis str. 168
Subsystem of iBsu1147_modify (tibbdc/ecBSU1), a genome-scale metabolic model of Bacillus subtilis subsp. subtilis str. 168. It holds 7 reactions and 4 genes.
The model file names no subsystems; reactions are grouped by the subsystem or pathway that their identifiers have in BiGG, VMH, KEGG or MetaCyc, so a group may be only a fragment of its pathway.

1. 2',3'-cyclic-nucleotide 2'-phosphodiesterase (EC 3.1.4.16)|5'-nucleotidase (EC 3.1.3.5)
   2',3'-Cyclic CMP + H2O → 3'-CMP  (cytosol)
   Genes: yfkN

2. Purine nucleoside phosphorylase (EC 2.4.2.1)
   H+ + Nebularine + Orthophosphate ⇌ Purine + alpha-D-Ribose 1-phosphate  (cytosol)
   Genes: deoD or pupG

3. NAD kinase (EC 2.7.1.23)
   GTP + NAD+ → GDP + NADP+  (cytosol)
   Genes: ppnKA

4. NAD kinase (EC 2.7.1.23)
   dATP + NAD+ → dADP + NADP+  (cytosol)
   Genes: ppnKA

5. NAD kinase (EC 2.7.1.23)
   dGTP + NAD+ → dGDP + NADP+  (cytosol)
   Genes: ppnKA

6. NAD kinase (EC 2.7.1.23)
   dCTP + NAD+ → dCDP + NADP+  (cytosol)
   Genes: ppnKA

7. NAD kinase (EC 2.7.1.23)
   dTTP + NAD+ → dTDP + NADP+  (cytosol)
   Genes: ppnKA

Genes: yfkN, deoD, pupG, ppnKA